Phenylalanine metabolism in Chlamydia trachomatis L2b/Canada1
Subsystem of Path2Models BMID000000142154, a genome-scale metabolic model of Chlamydia trachomatis L2b/Canada1. It holds 1 reaction and 1 gene.
The model assigns no subsystems; reactions are grouped by the KEGG pathway of their KEGG reaction, so a group may be only a fragment of its pathway. Arrows are two-way because the pipeline did not curate directions.

1. L-Phenylalanine:2-oxoglutarate aminotransferase, EC 2.6.1.1, 2.6.1.24, 2.6.1.42, 2.6.1.5, 2.6.1.57, 2.6.1.58, 2.6.1.60, 2.6.1.7, 2.6.1.9
   2-oxoglutarate + L-phenylalanine <=> keto-phenylpyruvate + L-glutamate  (intracellular)
   Genes: MetaCyc_GJU4_672_MONOMER